# Cardiolipin Biosynthesis CL(i-14:0/i-16:0/i-17:0/i-21:0) (SMP0063168, PW064127)

Organism: Homo sapiens
Category: Disease

## Reactions
1. NADH + Dihydroxyacetone phosphate + Hydrogen Ion => NAD + Glycerol 3-phosphate; catalyst: Glycerol-3-phosphate dehydrogenase [NAD(+)], cytoplasmic (GPD1)
2. Isotetradecanoyl-CoA + Glycerol 3-phosphate => Coenzyme A + LPA(i-14:0/0:0); catalyst: Glycerol-3-phosphate acyltransferase 1, mitochondrial (GPAM)
3. LPA(i-14:0/0:0) + Isohexadecanoyl-CoA => Coenzyme A + PA(i-14:0/i-16:0); catalyst: 1-acyl-sn-glycerol-3-phosphate acyltransferase epsilon (AGPAT5)
4. Cytidine triphosphate + PA(i-14:0/i-16:0) => CDP-DG(i-14:0/i-16:0) + Pyrophosphate; catalyst: Phosphatidate cytidylyltransferase 2 (CDS2); EC 2.7.7.41
5. CDP-DG(i-14:0/i-16:0) + Glycerol 3-phosphate => Cytidine monophosphate + PGP(i-14:0/i-16:0); catalyst: CDP-diacylglycerol--glycerol-3-phosphate 3-phosphatidyltransferase, mitochondrial (PGS1); EC 2.7.8.5
6. Water + PGP(i-14:0/i-16:0) => PG(i-14:0/i-16:0) + Phosphate; catalyst: Phosphatidylglycerophosphatase and protein-tyrosine phosphatase 1 (PTPMT1)
7. PG(i-14:0/i-16:0) + CDP-DG(i-17:0/i-21:0) => Cytidine monophosphate + CL(i-14:0/i-16:0/i-17:0/i-21:0); catalyst: Cardiolipin synthase (CRLS1)

## Linked pathways
Glycolysis via Dihydroxyacetone phosphate

## Proteins
Phosphatidate cytidylyltransferase 2 (CDS2, O95674); Cardiolipin synthase (CRLS1, Q9UJA2); CDP-diacylglycerol--glycerol-3-phosphate 3-phosphatidyltransferase, mitochondrial (PGS1, Q32NB8); Glycerol-3-phosphate acyltransferase 1, mitochondrial (GPAM, Q9HCL2); Glycerol-3-phosphate dehydrogenase [NAD(+)], cytoplasmic (GPD1, P21695); Phosphatidylglycerophosphatase and protein-tyrosine phosphatase 1 (PTPMT1, Q8WUK0); 1-acyl-sn-glycerol-3-phosphate acyltransferase epsilon (AGPAT5, Q9NUQ2)

## Metabolites
CDP-DG(i-14:0/i-16:0); CDP-DG(i-17:0/i-21:0); CL(i-14:0/i-16:0/i-17:0/i-21:0); Coenzyme A; Cytidine monophosphate; Cytidine triphosphate; Dihydroxyacetone phosphate; Glycerol 3-phosphate; Hydrogen Ion; Isohexadecanoyl-CoA; Isotetradecanoyl-CoA; LPA(i-14:0/0:0); NAD; NADH; PA(i-14:0/i-16:0); PG(i-14:0/i-16:0); PGP(i-14:0/i-16:0); Phosphate; Pyrophosphate; Water

## Description
Cardiolipin (CL) is an important component of the inner mitochondrial membrane where it constitutes about 20% of the total lipid composition. It is essential for the optimal function of numerous enzymes that are involved in mitochondrial energy metabolism. (Wikipedia) Cardiolipin biosynthesis occurs mainly in the mitochondria, but there also exists an alternative synthesis route for CDP-diacylglycerol that takes place in the endoplasmic reticulum. This second route may supplement this pathway. All membrane-localized enzymes are coloured dark green in the image. First, dihydroxyacetone phosphate (or glycerone phosphate) from glycolysis is used by the cytosolic enzyme glycerol-3-phosphate dehydrogenase [NAD(+)] to synthesize sn-glycerol 3-phosphate. Second, the mitochondrial outer membrane enzyme glycerol-3-phosphate acyltransferase esterifies an acyl-group to the sn-1 position of sn-glycerol 3-phosphate to form 1-acyl-sn-glycerol 3-phosphate (lysophosphatidic acid or LPA). Third, the enzyme 1-acyl-sn-glycerol-3-phosphate acyltransferase converts LPA into phosphatidic acid (PA or 1,2-diacyl-sn-glycerol 3-phosphate) by esterifying an acyl-group to the sn-2 position of the glycerol backbone. PA is then transferred to the inner mitochondrial membrane to continue cardiolipin synthesis. Fourth, magnesium-dependent phosphatidate cytidylyltransferase catalyzes the conversion of PA into CDP-diacylglycerol. Fifth, CDP-diacylglycerol--glycerol-3-phosphate 3-phosphatidyltransferase synthesizes phosphatidylglycerophosphate (PGP). Sixth, phosphatidylglycerophosphatase and protein-tyrosine phosphatase dephosphorylates PGP to form phosphatidylglycerol (PG). Last, cardiolipin synthase catalyzes the synthesis of cardiolipin by transferring a phosphatidyl group from a second CDP-diacylglycerol to PG. It requires a divalent metal cation cofactor. Newly synthesized cardiolipins undergo remodeling, a process carried out by the enzyme tafazzin. A mutated tafazzin gene disrupts this post-synthetic remodeling and causes Barth syndrome (BTHS), an X-linked human disease (PMID: 16973164). BTHS patients seem to lack acyl specificity and consequently, many potential cardiolipin species can exist (PMID: 16226238).

## References
PMID 16678169, PMID 21173190, PMID 22409430, PMID 18238778, PMID 16460752, PMID 24549054, PMID 7772607, PMID 14702039, PMID 17974005